Transport, extracellular in Homo sapiens (part 1 of 17)
Subsystem of Results_IEM_Recon3DStar (opencobra/COBRA.papers), a genome-scale metabolic model of Homo sapiens. It holds 2227 reactions and 288 genes.

1. 24, 25-Dihydroxyvitamin D2 Transport from Cytoplasm (_24_25DHVITD2t)
   24R,25-Dihyoxyvitamin D2 [cytosol] -> 24R,25-Dihyoxyvitamin D2 [d]

2. 24, 25-Dihydroxyvitamin D3 Transport from Cytoplasm (_24_25DHVITD3t)
   24R,25-Dihydroxyvitamin D3 [cytosol] -> 24R,25-Dihydroxyvitamin D3 [d]

3. 25-Hydroxyvitamin D2 Transport from Cytoplasm (_25HVITD2t)
   25-Hydroxyvitamin D2 [cytosol] -> 25-Hydroxyvitamin D2 [d]
   Evidence: PMID 9334206

4. 25-Hydroxyvitamin D3 Transport from Cytoplasm (_25HVITD3t)
   25-Hydroxyvitamin D3 [cytosol] -> 25-Hydroxyvitamin D3 [d]

5. 2-Methylcitrate Transport via Diffusion (_2MCITt)
   2-Methylcitrate [cytosol] <-> 2-Methylcitrate [d]

6. 3, 4-Dihydroxyphenylethyleneglycol Transport (Diffusion) (_34DHOXPEGt)
   3,4-Dihydroxyphenylethyleneglycol [cytosol] <-> 3,4-Dihydroxyphenylethyleneglycol [d]

7. 3, 4-Dihydroxy-L-Phenylalanine Transport (_34DHPHEt)
   3,4-Dihydroxy-L-phenylalanine [d] <-> 3,4-Dihydroxy-L-phenylalanine [cytosol]
   Genes: SLC16A10

8. 3Mlda Extracellular Transport via Diffusion (_3MLDAt), EC 1.2.1.5
   3-Methylimidazoleacetic acid [cytosol] <-> 3-Methylimidazoleacetic acid [d]
   Evidence: PMID 11411609

9. 4-Methylpentanal Transport (_4MPTNLte)
   4-Methylpentanal [cytosol] <-> 4-Methylpentanal [d]
   Evidence: PMID 8428987

10. 4-Pyridoxal Secretion (_4PYRDX)
   H2O [cytosol] + ATP [cytosol] + 4-Pyridoxate [cytosol] -> H+ [cytosol] + ADP [cytosol] + Phosphate [cytosol] + 4-Pyridoxate [d]
   Evidence: PMID 6380540
   Note: IT Reaction correct??? (active transport)

11. Glucuronidated Compound Transport (_5ADTSTSTERONEGLCte)
   H2O [cytosol] + ATP [cytosol] + 5alpha-Dihydrotestosterone glucuronide [cytosol] -> H+ [cytosol] + ADP [cytosol] + Phosphate [cytosol] + 5alpha-Dihydrotestosterone glucuronide [d]
   Genes: ABCC1
   Evidence: PMID 6380540
   Note: presumed MDR transporter NJ. Physiological

12. Sulfonated Testosterone Transport (_5ADTSTSTERONESte)
   5alpha-Dihydrotestosterone sulfate [cytosol] <-> 5alpha-Dihydrotestosterone sulfate [d]
   Note: unknown mechanism - presumed excretion of sulfonated testosterone NJ

13. 5 Alpha Dihydrotesterone Transport (_5ADTSTSTERONEte), EC 2.8.2.2
   5alpha-Dihydrotestosterone [d] <-> 5alpha-Dihydrotestosterone [cytosol]
   Evidence: PMID 1588921, 16399349, 12770731
   Note: specific mechanism not known, proton dependence for trans-mit transport has been suggested, however directionality and stoichiometry has not yet been elucidated. see PMID: 12770731 and others NJ

14. 5-Formyltetrahydrofolate Transport via Anion Exchange (_5FTHFt2)
   H2O [cytosol] + 5-Formyltetrahydrofolate [d] <-> H2O [d] + 5-Formyltetrahydrofolate [cytosol]
   Genes: SLC19A1 or SLC19A1
   Evidence: PMID 11375437, 14770311

15. 5-Hydroxy-L-Tryptophan Secretion via Secretory Vesicle (ATP Driven) (_5HTRPVESSEC), EC 1.13.11.52
   H2O [cytosol] + ATP [cytosol] + 5-Hydroxy-L-tryptophan [cytosol] -> H+ [cytosol] + ADP [cytosol] + Phosphate [cytosol] + 5-Hydroxy-L-tryptophan [d]
   Genes: SLC18A1 or SLC18A2
   Evidence: PMID 12827358, 15383652
   Note: SAB This reaction represents the ATP driven secretion of 5htrp from the cell.  It leaves out the vesicle because that is not a compartment.  ATP:H ratio is assumed as 1:3 for vacuolar ATPase and substrate:h ratio is 1:2.  This gives a 3:2 ratio for substrate:ATP

16. 5-Methyltetrahydrofolate Transport via Receptor Binding And Protolysis (_5MTHFt), EC 1.4.3.4
   5-Methyltetrahydrofolate [d] <-> 5-Methyltetrahydrofolate [cytosol]
   Genes: FOLR1 or FOLR1 or FOLR1 or FOLR1 or FOLR3 or FOLR1 or FOLR1
   Evidence: PMID 15094208

17. 5-Methyltetrahydrofolate Transport via Anion Exchange (_5MTHFt2)
   H2O [cytosol] + 5-Methyltetrahydrofolate [d] <-> H2O [d] + 5-Methyltetrahydrofolate [cytosol]
   Genes: SLC19A1 or SLC19A1
   Evidence: PMID 11375437, 14770311

18. 5-Methyltetrahydrofolate Transport via Anion Antiport (_5MTHFt2le)
   5-Methyltetrahydrofolate [d] + Hydroxide ion HO [cytosol] <-> 5-Methyltetrahydrofolate [cytosol] + Hydroxide ion HO [d]
   Evidence: PMID 18195088
   Note: ATB0 is both sodium and chloride coupled, with reaction stoichiometry 2Na+:1cl:1amino acid. The transporter is localted in the intestine, has a broad substrate specificity (both neutral and cationic amino acids), but is not involved in the transport of aspartate, glutamate and proline (PMID:18195088).

19. Folate Transport via Anion Antiport (_FOLt2le)
   Folate [d] + Hydroxide ion HO [cytosol] <-> Folate [cytosol] + Hydroxide ion HO [d]

20. Folate Transport via Anion Antiport (_FOLt2)
   H2O [cytosol] + Folate [d] <-> H2O [d] + Folate [cytosol]
   Genes: SLC19A1 or SLC19A1
   Evidence: PMID 11230685, 12755454
   Note: stoichiometry unknown; inferred from EC1.16.1.7 NCD

21. Folate Transport by ABCa11 (_FOLABCCte)
   H2O [cytosol] + ATP [cytosol] + Folate [cytosol] -> H+ [cytosol] + ADP [cytosol] + Phosphate [cytosol] + Folate [d]
   Genes: ABCC11 or ABCC1 or ABCC2 or ABCB4 or ABCC4 or ABCC5 or ABCG2

22. Transport of Folate (_FOLTle)
   H+ [d] + Folate [d] -> H+ [cytosol] + Folate [cytosol]
   Genes: SLC46A1
   Evidence: PMID 17251929, 18302966
   Note: oxidized beta glucan forms binds the bile acids more effectively. beta glucan binds bile acids and leads to enhanced excretion, there by the 7-alpha hydroxylase pathway is activated laeding to increased cholesterol catabolism for synthesis of more bile acids (regulates cholesterol metabolism). however the decreased serum cholesterol levels are brought about by many other cumulative effects (water unstirred action of dieatary fibres, glycemic role etc) (PMID: 18302966, Gunness P, Gidley MJ. (2010). Food & Function 1: 149-55).

23. Folate Transport by Oat1 (_FOLOAT1tc)
   2-Oxoglutarate [cytosol] + Sodium [d] + Folate [d] <-> Sodium [cytosol] + 2-Oxoglutarate [d] + Folate [cytosol]
   Genes: SLC22A6

24. Akg Transport via Sodium Symport (_AKGt4_3), EC 2.3.1.61
   3 Sodium [d] + 2-Oxoglutarate [d] <-> 2-Oxoglutarate [cytosol] + 3 Sodium [cytosol]
   Genes: SLC13A3 or SLC13A3
   Evidence: PMID 10099705, 10794676

25. Major Facilitator (Mfs) Tcdb:2.A.1.13.1 (_r2093)
   2-Oxoglutarate [cytosol] + Pyruvate [d] <-> Pyruvate [cytosol] + 2-Oxoglutarate [d]
   Genes: SLC16A1
   Evidence: PMID 12739169

26. Tcdb:2.A.29.2.4 Tcdb:2.A.29.16.1 (_r0879)
   Sodium [d] + 2-Oxoglutarate [d] -> 2-Oxoglutarate [cytosol] + Sodium [cytosol]
   Genes: SLC25A19 or SLC25A21
   Evidence: PMID 7419607

27. Major Facilitator (Mfs) Tcdb:2.A.1.13.1 (_r2101)
   Acetate [cytosol] + 2-Oxoglutarate [d] <-> 2-Oxoglutarate [cytosol] + Acetate [d]
   Genes: SLC16A1
   Evidence: PMID 12739169

28. Acetate Reversible Transport via Proton Symport (_ACt2r)
   H+ [d] + Acetate [d] <-> H+ [cytosol] + Acetate [cytosol]
   Evidence: PMID 9651205

29. Major Facilitator (Mfs) Tcdb:2.A.1.13.1 (_r2080)
   Acetoacetate [cytosol] + Acetate [d] <-> Acetate [cytosol] + Acetoacetate [d]
   Genes: SLC16A1
   Evidence: PMID 14770309, 14770310

30. Major Facilitator (Mfs) Tcdb:2.A.1.13.1 (_r2087)
   2 Hydroxybutyrate [cytosol] + Acetate [d] <-> 2 Hydroxybutyrate [d] + Acetate [cytosol]
   Genes: SLC16A1
   Evidence: PMID 14530970

31. 2-Hydroxybutyrate Symport with Proton (_2HBt2)
   H+ [d] + 2 Hydroxybutyrate [d] <-> H+ [cytosol] + 2 Hydroxybutyrate [cytosol]
   Genes: SLC16A3 or SLC16A7 or SLC16A1

32. Major Facilitator (Mfs) Tcdb:2.A.1.13.1 (_r2085)
   2 Hydroxybutyrate [d] + Acetoacetate [cytosol] <-> 2 Hydroxybutyrate [cytosol] + Acetoacetate [d]
   Genes: SLC16A1
   Evidence: PMID 14770309, 14770310

33. Major Facilitator (Mfs) Tcdb:2.A.1.13.1 (_r2086)
   2 Hydroxybutyrate [cytosol] + Pyruvate [d] <-> Pyruvate [cytosol] + 2 Hydroxybutyrate [d]
   Genes: SLC16A1
   Evidence: PMID 14770309, 14770310

34. Major Facilitator (Mfs) Tcdb:2.A.1.13.1 (_r2088)
   2 Hydroxybutyrate [cytosol] + Formate [d] <-> 2 Hydroxybutyrate [d] + Formate [cytosol]
   Genes: SLC16A1
   Evidence: PMID 12739169

35. Major Facilitator (Mfs) Tcdb:2.A.1.13.1 (_r2089)
   2 Hydroxybutyrate [cytosol] + Propionate (n-C3:0) [d] <-> 2 Hydroxybutyrate [d] + Propionate (n-C3:0) [cytosol]
   Genes: SLC16A1
   Evidence: PMID 12739169

36. Major Facilitator (Mfs) Tcdb:2.A.1.13.1 (_r2090)
   2 Hydroxybutyrate [cytosol] + L-Lactate [d] <-> 2 Hydroxybutyrate [d] + L-Lactate [cytosol]
   Genes: SLC16A1
   Evidence: PMID 12739169

37. Major Facilitator (Mfs) Tcdb:2.A.1.13.1 (_r2091)
   2 Hydroxybutyrate [cytosol] + Butyrate (n-C4:0) [d] <-> 2 Hydroxybutyrate [d] + Butyrate (n-C4:0) [cytosol]
   Genes: SLC16A1
   Evidence: PMID 12739169

38. Major Facilitator (Mfs) Tcdb:2.A.1.13.1 (_r2092)
   2 Hydroxybutyrate [cytosol] + Retinoate [d] <-> 2 Hydroxybutyrate [d] + Retinoate [cytosol]
   Genes: SLC16A1
   Evidence: PMID 12739169

39. Major Facilitator (Mfs) Tcdb:2.A.1.13.1 (_r2109)
   2 Hydroxybutyrate [cytosol] + 2-Oxoglutarate [d] <-> 2-Oxoglutarate [cytosol] + 2 Hydroxybutyrate [d]
   Genes: SLC16A1
   Evidence: PMID 12739169

40. Major Facilitator (Mfs) Tcdb:2.A.1.13.1 (_r2133)
   2 Hydroxybutyrate [cytosol] + (R)-3-Hydroxybutanoate [d] <-> 2 Hydroxybutyrate [d] + (R)-3-Hydroxybutanoate [cytosol]
   Genes: SLC16A1
   Evidence: PMID 12739169

41. (R)-3-Hydroxybutanoate Transport via H+ Symport (_BHBt), EC 1.1.1.30
   H+ [d] + (R)-3-Hydroxybutanoate [d] <-> H+ [cytosol] + (R)-3-Hydroxybutanoate [cytosol]
   Evidence: PMID 1408469, 16380372

42. Major Facilitator (Mfs) Tcdb:2.A.1.13.1 (_r2100)
   (R)-3-Hydroxybutanoate [cytosol] + Pyruvate [d] <-> Pyruvate [cytosol] + (R)-3-Hydroxybutanoate [d]
   Genes: SLC16A1
   Evidence: PMID 12739169

43. Major Facilitator (Mfs) Tcdb:2.A.1.13.1 (_r2108)
   2-Oxoglutarate [d] + (R)-3-Hydroxybutanoate [cytosol] <-> 2-Oxoglutarate [cytosol] + (R)-3-Hydroxybutanoate [d]
   Genes: SLC16A1
   Evidence: PMID 12739169

44. Major Facilitator (Mfs) Tcdb:2.A.1.13.1 (_r2102)
   2-Oxoglutarate [d] + Formate [cytosol] <-> 2-Oxoglutarate [cytosol] + Formate [d]
   Genes: SLC16A1
   Evidence: PMID 12739169

45. Major Facilitator (Mfs) Tcdb:2.A.1.13.1 (_r2103)
   Propionate (n-C3:0) [cytosol] + 2-Oxoglutarate [d] <-> 2-Oxoglutarate [cytosol] + Propionate (n-C3:0) [d]
   Genes: SLC16A1
   Evidence: PMID 12739169

46. Major Facilitator (Mfs) Tcdb:2.A.1.13.1 (_r2104)
   Acetoacetate [cytosol] + 2-Oxoglutarate [d] <-> 2-Oxoglutarate [cytosol] + Acetoacetate [d]
   Genes: SLC16A1
   Evidence: PMID 12739169

47. Major Facilitator (Mfs) Tcdb:2.A.1.13.1 (_r2079)
   Acetoacetate [cytosol] + Pyruvate [d] <-> Pyruvate [cytosol] + Acetoacetate [d]
   Genes: SLC16A1
   Evidence: PMID 14770309, 14770310

48. Major Facilitator (Mfs) Tcdb:2.A.1.13.1 (_r2081)
   Acetoacetate [cytosol] + Formate [d] <-> Formate [cytosol] + Acetoacetate [d]
   Genes: SLC16A1
   Evidence: PMID 14770309, 14770310

49. Major Facilitator (Mfs) Tcdb:2.A.1.13.1 (_r2082)
   Acetoacetate [cytosol] + Propionate (n-C3:0) [d] <-> Propionate (n-C3:0) [cytosol] + Acetoacetate [d]
   Genes: SLC16A1
   Evidence: PMID 14770309, 14770310

50. Major Facilitator (Mfs) Tcdb:2.A.1.13.1 (_r2083)
   Acetoacetate [cytosol] + L-Lactate [d] <-> L-Lactate [cytosol] + Acetoacetate [d]
   Genes: SLC16A1
   Evidence: PMID 14770309, 14770310

51. Major Facilitator (Mfs) Tcdb:2.A.1.13.1 (_r2084)
   Acetoacetate [cytosol] + Retinoate [d] <-> Retinoate [cytosol] + Acetoacetate [d]
   Genes: SLC16A1
   Evidence: PMID 14770309, 14770310

52. Major Facilitator (Mfs) Tcdb:2.A.1.13.1 (_r2125)
   Butyrate (n-C4:0) [cytosol] + Acetoacetate [d] <-> Acetoacetate [cytosol] + Butyrate (n-C4:0) [d]
   Genes: SLC16A1
   Evidence: PMID 12739169

53. Major Facilitator (Mfs) Tcdb:2.A.1.13.1 (_r2126)
   (R)-3-Hydroxybutanoate [cytosol] + Acetoacetate [d] <-> Acetoacetate [cytosol] + (R)-3-Hydroxybutanoate [d]
   Genes: SLC16A1
   Evidence: PMID 12739169

54. Acetoacetate Transport via Proton Symport (_ACACt2)
   H+ [d] + Acetoacetate [d] <-> H+ [cytosol] + Acetoacetate [cytosol]
   Genes: SLC16A1 or SLC16A7

55. Major Facilitator (Mfs) Tcdb:2.A.1.13.1 (_r2115)
   Acetate [d] + (R)-3-Hydroxybutanoate [cytosol] <-> Acetate [cytosol] + (R)-3-Hydroxybutanoate [d]
   Genes: SLC16A1
   Evidence: PMID 12739169

56. Major Facilitator (Mfs) Tcdb:2.A.1.13.1 (_r2094)
   Acetate [cytosol] + Pyruvate [d] <-> Pyruvate [cytosol] + Acetate [d]
   Genes: SLC16A1
   Evidence: PMID 12739169

57. Active Transport (_r0881)
   Sodium [d] + Acetate [d] -> Sodium [cytosol] + Acetate [cytosol]
   Evidence: PMID 16756494

58. Major Facilitator (Mfs) Tcdb:2.A.1.13.1 (_r2110)
   Acetate [d] + Formate [cytosol] <-> Acetate [cytosol] + Formate [d]
   Genes: SLC16A1
   Evidence: PMID 12739169

59. Major Facilitator (Mfs) Tcdb:2.A.1.13.1 (_r2111)
   Acetate [d] + Propionate (n-C3:0) [cytosol] <-> Acetate [cytosol] + Propionate (n-C3:0) [d]
   Genes: SLC16A1
   Evidence: PMID 12739169

60. Major Facilitator (Mfs) Tcdb:2.A.1.13.1 (_r2112)
   Acetate [d] + L-Lactate [cytosol] <-> Acetate [cytosol] + L-Lactate [d]
   Genes: SLC16A1
   Evidence: PMID 12739169

61. Major Facilitator (Mfs) Tcdb:2.A.1.13.1 (_r2113)
   Acetate [d] + Butyrate (n-C4:0) [cytosol] <-> Acetate [cytosol] + Butyrate (n-C4:0) [d]
   Genes: SLC16A1
   Evidence: PMID 12739169

62. Major Facilitator (Mfs) Tcdb:2.A.1.13.1 (_r2114)
   Acetate [d] + Retinoate [cytosol] <-> Acetate [cytosol] + Retinoate [d]
   Genes: SLC16A1
   Evidence: PMID 12739169

63. Retinoic Acid Transport (_RETNt), EC 5.2.1.7
   Retinoate [cytosol] <-> Retinoate [d]
   Evidence: PMID 11606944

64. Major Facilitator (Mfs) Tcdb:2.A.1.13.1 (_r2099)
   Retinoate [cytosol] + Pyruvate [d] <-> Pyruvate [cytosol] + Retinoate [d]
   Genes: SLC16A1
   Evidence: PMID 12739169

65. Major Facilitator (Mfs) Tcdb:2.A.1.13.1 (_r2095)
   Formate [cytosol] + Pyruvate [d] <-> Pyruvate [cytosol] + Formate [d]
   Genes: SLC16A1
   Evidence: PMID 12739169

66. Major Facilitator (Mfs) Tcdb:2.A.1.13.1 (_r2116)
   Propionate (n-C3:0) [cytosol] + Formate [d] <-> Formate [cytosol] + Propionate (n-C3:0) [d]
   Genes: SLC16A1
   Evidence: PMID 12739169

67. Chloride Transport via Formate Antiport (_CLFORtex)
   Chloride [d] + 2 Formate [cytosol] -> Chloride [cytosol] + 2 Formate [d]
   Genes: SLC26A4
   Evidence: PMID 12759755

68. Transport of Glycine   via Sodium And Chloride Symport (2:1:1), Reversible (_GLYt7_211_r), EC 2.7.1.30
   2 Sodium [d] + Glycine [d] + Chloride [d] <-> 2 Sodium [cytosol] + Glycine [cytosol] + Chloride [cytosol]
   Genes: SLC6A9 or SLC6A9
   Evidence: PMID 7987308

69. Bicarbonate Transport (Cl-/Hco3- Exchange) (_HCO3_CLt), EC 2.4.1.212
   Bicarbonate [d] + Chloride [cytosol] <-> Bicarbonate [cytosol] + Chloride [d]
   Genes: SLC4A2 or SLC4A9 or SLC4A1 or SLC4A3 or SLC4A3
   Evidence: PMID 12512858, 8651928, 8798477, 8798544, 9083017

70. Chloride Transport via Bicarbonate Antiport (2:1) (_CLHCO3tex2)
   Bicarbonate [cytosol] + 2 Chloride [d] -> Bicarbonate [d] + 2 Chloride [cytosol]
   Genes: SLC26A6 or SLC26A6 or SLC26A6
   Evidence: PMID 12759755

71. K+-Cl- Symporter (NH4+) (_KCC2t), EC 6.2.1.4
   Ammonium [d] + Chloride [d] <-> Ammonium [cytosol] + Chloride [cytosol]
   Genes: SLC12A4 or SLC12A7 or SLC12A6
   Evidence: PMID 13783048

72. K+-Cl- Symport (_KCCt), EC 6.2.1.5
   Potassium [d] + Chloride [d] <-> Potassium [cytosol] + Chloride [cytosol]
   Genes: SLC12A7 or SLC12A5 or SLC12A6 or SLC12A4
   Evidence: PMID 13783048

73. Bicarbonate Transport (HCl/ (Hcl/NaHCO3 Exchange) (_NAHCO3_HCLt), EC 3.2.1.49
   H+ [cytosol] + Bicarbonate [d] + Sodium [d] + Chloride [cytosol] <-> H+ [d] + Bicarbonate [cytosol] + Sodium [cytosol] + Chloride [d]
   Genes: SLC4A8 or SLC4A10
   Evidence: PMID 2174888, 2551294
   Note: Alpha-galactosidase B NJ

74. Chloride Transport via Iodide Antiport (_CLI2tex), EC 2.7.3.2
   Chloride [d] + 2 I c [cytosol] -> Chloride [cytosol] + 2 I c [d]
   Genes: SLC26A4
   Evidence: PMID 12759755

75. Na+-K+-Cl- Symport (NH4+) (_NKCC2t)
   Sodium [d] + Ammonium [d] + 2 Chloride [d] <-> Ammonium [cytosol] + Sodium [cytosol] + 2 Chloride [cytosol]
   Genes: SLC12A1 or SLC12A2

76. Na+-K+-Cl- Symport (_NKCCt), EC 2.7.4.6
   Sodium [d] + Potassium [d] + 2 Chloride [d] <-> Sodium [cytosol] + Potassium [cytosol] + 2 Chloride [cytosol]
   Genes: SLC12A1 or SLC12A2
   Evidence: PMID 9099850

77. Sulfate Transport via Chloride Antiport (2:1) (_SO4CLtex2), EC 1.1.1.272
   Chloride [cytosol] + 2 Sulfate [d] -> Chloride [d] + 2 Sulfate [cytosol]
   Genes: SLC26A6 or SLC26A6 or SLC26A6
   Evidence: PMID 15758220, 3346220
   Note: AMF EC: 1.1.1.272

78. Chloride Transport via Hydroxide Antiport (2:1) (_CLOHtex2), EC 2.7.3.2
   H2O [cytosol] + 2 Chloride [d] -> H2O [d] + 2 Chloride [cytosol]
   Genes: SLC26A6 or SLC26A6 or SLC26A6
   Evidence: PMID 12759755

79. Glycine Reversible Transport via Sodium And Chloride Symport (3:1:1) (_GLYt7_311_r)
   3 Sodium [d] + Glycine [d] + Chloride [d] <-> 3 Sodium [cytosol] + Glycine [cytosol] + Chloride [cytosol]
   Genes: SLC6A5

80. Transport of 3-Ureidopropionate (_BALAPAT1tc2)
   2 Sodium [d] + Chloride [d] + N-Carbamoyl-beta-alanine [d] <-> 2 Sodium [cytosol] + Chloride [cytosol] + N-Carbamoyl-beta-alanine [cytosol]

81. Transport of 3-Ureidopropionate (_BALABETAtc2)
   H+ [d] + N-Carbamoyl-beta-alanine [d] <-> H+ [cytosol] + N-Carbamoyl-beta-alanine [cytosol]

82. Transport of 3-Ureidopropionate (_CALAtr)
   N-Carbamoyl-beta-alanine [d] <-> N-Carbamoyl-beta-alanine [cytosol]
   Note: added during gap-filling.

83. Betaine Transport by Bgt (_BETBGTtc)
   Sodium [d] + Chloride [d] + Glycine betaine [d] <-> Sodium [cytosol] + Glycine betaine [cytosol] + Chloride [cytosol]
   Genes: SLC6A12

84. Chloride Transport by Cftr (_CLCFTRte)
   Chloride [cytosol] <-> Chloride [d]
   Genes: CFTR

85. Chloride Transport via Oxalate Antiport (2:1) (_CLOXAtex2)
   2 Chloride [d] + Oxalate [cytosol] -> 2 Chloride [cytosol] + Oxalate [d]
   Genes: SLC26A6 or SLC26A6 or SLC26A6
   Evidence: PMID 12759755

86. GABA Transport by Bgt (_GABABGTtc)
   Sodium [d] + 4-Aminobutanoate [d] + Chloride [d] <-> Sodium [cytosol] + 4-Aminobutanoate [cytosol] + Chloride [cytosol]
   Genes: SLC6A12

87. 4-Aminobutyrate Reversible Transport in via Sodium Symport (1:2) (_ABUTt4_2_r)
   2 Sodium [d] + 4-Aminobutanoate [d] <-> 2 Sodium [cytosol] + 4-Aminobutanoate [cytosol]
   Genes: SLC6A1 or SLC6A11 or SLC6A13 or SLC6A12
   Evidence: PMID 12719981

88. GABA Secretion via Secretory Vesicle (ATP Driven) (_GABAVESSEC), EC 1.1.1.47
   H2O [cytosol] + ATP [cytosol] + 4-Aminobutanoate [cytosol] -> H+ [cytosol] + ADP [cytosol] + Phosphate [cytosol] + 4-Aminobutanoate [d]
   Genes: SLC32A1
   Evidence: PMID 10349511, 12831846, 2156506

89. Transport of 4-Aminobutyrate  via Proton Symport, Reversible (_ABUTt2r)
   H+ [d] + 4-Aminobutanoate [d] <-> H+ [cytosol] + 4-Aminobutanoate [cytosol]
   Genes: SLC36A1

90. HMR_9604 (_HMR_9604)
   3 Sodium [d] + 4-Aminobutanoate [d] + 2 Chloride [d] -> 3 Sodium [cytosol] + 4-Aminobutanoate [cytosol] + 2 Chloride [cytosol]
   Genes: SLC6A12
   Evidence: PMID 10856719
   Note: vescicular transport of phospholipids into the cell

91. Malonate Transport, Antiport with Chloride (_HC00319t1)
   Chloride [d] + Malonate; propanedioate [cytosol] <-> Chloride [cytosol] + Malonate; propanedioate [d]

92. Malonate Transport, Antiport with Bicarbonate (_HC00319t2)
   Bicarbonate [d] + Malonate; propanedioate [cytosol] <-> Bicarbonate [cytosol] + Malonate; propanedioate [d]

93. HMR_7903 (_HMR_7903)
   Malonate; propanedioate [cytosol] <-> Malonate; propanedioate [d]
   Evidence: PMID 11581500, 10856719
   Note: When situated in a membrane, sphingolipids first of all can diffuse as monomers in four directions. If we do not take into account the motions of the entire molecule that do not result in transport, like the rotation around their longitudinal axis and the wobble (279), sphingolipids can diffuse laterally in the two-dimensional plane of the membrane; they can diffuse out of the membrane into the aqueous phase, and they can flip across the membrane into the opposite lipid monolayer.18 Of these movements, only diffusion out of the membrane may result in transport between cellular organelles. The 

94. Bicarbonate Transport (Na/Hco3 1:2 Symport) (_2HCO3_NAt)
   2 Bicarbonate [d] + Sodium [d] <-> 2 Bicarbonate [cytosol] + Sodium [cytosol]
   Genes: SLC4A5 or SLC4A4 or SLC4A5 or SLC4A5 or SLC4A5

95. Bilirubin Beta-Diglucuronide Transport via Bicarbonate Antiport (_BILDGLCURt), EC 1.2.1.8
   Bicarbonate [cytosol] + Bilirubin beta-diglucuronide [d] <-> Bicarbonate [d] + Bilirubin beta-diglucuronide [cytosol]
   Genes: SLCO1B1
   Evidence: PMID 10358072, 12507753, 9334206

96. Bilirubin Beta-Diglucuronide Transport Mdr (_BILDGLCURte)
   H2O [cytosol] + ATP [cytosol] + Bilirubin beta-diglucuronide [cytosol] -> H+ [cytosol] + ADP [cytosol] + Phosphate [cytosol] + Bilirubin beta-diglucuronide [d]
   Genes: ABCC1 or ABCC2 or ABCC3
   Evidence: PMID 1408469, 16380372

97. Resistance-Nodulation-Cell Division (Rnd) Tcdb:2.A.60.1.5 (_r2199)
   Bicarbonate [cytosol] + Bilirubin beta-diglucuronide [d] + Reduced glutathione [cytosol] <-> Bicarbonate [d] + Bilirubin beta-diglucuronide [cytosol] + Reduced glutathione [d]
   Genes: SLCO1B1
   Evidence: PMID 11076394, 11076396, 14579113

98. Organic Anion Transporter 5 Utilized Transport (_r2344)
   Bilirubin beta-diglucuronide [d] <-> Bilirubin beta-diglucuronide [cytosol]
   Genes: SLC22A10
   Evidence: PMID 11076394, 11076396, 14579113

99. Resistance-Nodulation-Cell Division (Rnd) Tcdb:2.A.60.1.14 (_r2139)
   Bicarbonate [cytosol] + Cholate c [d] + Reduced glutathione [cytosol] <-> Bicarbonate [d] + Cholate c [cytosol] + Reduced glutathione [d]
   Genes: SLCO1A2
   Evidence: PMID 12739169

100. Cholate Transport via Bicarbonate Antiport (_CHOLATEt), EC 2.3.1.6
   Bicarbonate [cytosol] + Cholate c [d] <-> Bicarbonate [d] + Cholate c [cytosol]
   Genes: SLCO1A2 or SLCO1B1
   Evidence: PMID 12507753, 9007731, 9334206

101. ABC Bile Acid Transporter (_CHOLATEt3), EC 2.7.7.15
   H2O [cytosol] + ATP [cytosol] + Cholate c [cytosol] -> H+ [cytosol] + ADP [cytosol] + Phosphate [cytosol] + Cholate c [d]
   Genes: ABCC3 or ABCB11 or ABCC3 or ABCC3
   Evidence: PMID 9738950, 9806540, 9813153
   Note: for bile acid secretion into bile NJ

102. Cholate Transport via Sodium Symport (_CHOLATEt2), EC 2.7.7.15
   2 Sodium [d] + Cholate c [d] -> 2 Sodium [cytosol] + Cholate c [cytosol]
   Genes: SLC10A1 or SLC10A2
   Evidence: PMID 12851823, 7592981, 8132774, 9109432
   Note: electrogenic uptake NJ

103. Resistance-Nodulation-Cell Division (Rnd) Tcdb:2.A.60.1.14 (_r2151)
   Bicarbonate [cytosol] + Cholate c [d] + Glutathionyl-leuc4 [cytosol] -> Bicarbonate [d] + Cholate c [cytosol] + Glutathionyl-leuc4 [d]
   Genes: SLCO1A2
   Evidence: PMID 11076394, 11076396, 14579113

104. Resistance-Nodulation-Cell Division (Rnd) Tcdb:2.A.60.1.14 (_r2482)
   Bicarbonate [d] + Histamine extracellular [cytosol] + Glutathionyl-leuc4 [d] -> Bicarbonate [cytosol] + Histamine extracellular [d] + Glutathionyl-leuc4 [cytosol]
   Genes: SLCO1A2
   Evidence: PMID 14598172, 1735445, 18406340, 1988962, 2351134, 2355017, 6361812, 7892212, 8132483

105. ATP-Binding Cassette (ABC) Tcdb:3.A.1.208.15 (_r1531), EC 1.3.3.6
   H2O [cytosol] + ATP [cytosol] + Glutathionyl-leuc4 [cytosol] -> H+ [cytosol] + ADP [cytosol] + Phosphate [cytosol] + Glutathionyl-leuc4 [d]
   Genes: ABCC5
   Evidence: PMID 16858612

106. Resistance-Nodulation-Cell Division (Rnd) Tcdb:2.A.60.1.14 (_r2485)
   Bicarbonate [d] + Norepinephrine [cytosol] + Glutathionyl-leuc4 [d] -> Bicarbonate [cytosol] + Norepinephrine [d] + Glutathionyl-leuc4 [cytosol]
   Genes: SLCO1A2
   Evidence: PMID 10772724, 12856181

107. Resistance-Nodulation-Cell Division (Rnd) Tcdb:2.A.60.1.14 (_r2154)
   Bicarbonate [cytosol] + Glycocholate [d] + Glutathionyl-leuc4 [cytosol] -> Bicarbonate [d] + Glycocholate [cytosol] + Glutathionyl-leuc4 [d]
   Genes: SLCO1A2
   Evidence: PMID 11076394, 11076396, 14579113

108. Resistance-Nodulation-Cell Division (Rnd) Tcdb:2.A.60.1.14 (_r2488)
   Bicarbonate [d] + Serotonin [cytosol] + Glutathionyl-leuc4 [d] -> Bicarbonate [cytosol] + Serotonin [d] + Glutathionyl-leuc4 [cytosol]
   Genes: SLCO1A2
   Evidence: PMID 12748860

109. Resistance-Nodulation-Cell Division (Rnd) Tcdb:2.A.60.1.14 (_r2157)
   Bicarbonate [cytosol] + Chenodeoxycholate [d] + Glutathionyl-leuc4 [cytosol] -> Bicarbonate [d] + Chenodeoxycholate [cytosol] + Glutathionyl-leuc4 [d]
   Genes: SLCO1A2
   Evidence: PMID 11076394, 11076396, 14579113

110. ATP-Binding Cassette (ABC) Tcdb:3.A.1.208.2 (_r0993)
   H2O [cytosol] + ATP [cytosol] + Chenodeoxycholate [cytosol] -> H+ [cytosol] + ADP [cytosol] + Phosphate [cytosol] + Chenodeoxycholate [d]
   Genes: ABCC2
   Evidence: PMID 15975683

111. Glycoside-Pentoside-Hexuronide (Gph):Cation Symporter Tcdb:2.A.28.1.1 (_r1495), EC 1.3.1.27
   2 Sodium [d] + Chenodeoxycholate [d] -> 2 Sodium [cytosol] + Chenodeoxycholate [cytosol]
   Genes: SLC10A1
   Evidence: PMID 10395894, 10721716, 15489334, 8602861, 8661012

112. Formation of Sulfochenodeoxycholate (_HC02220c)
   3'-Phosphoadenylyl sulfate + Chenodeoxycholate -> H+ + Adenosine 3',5'-bisphosphate + Sulfochenodeoxycholate  (cytosol)
   Genes: SULT2A1
   Evidence: PMID 4716833

113. Transport of Bile Acid, Sulfochenodeoxycholate, Active Transport (_HC02220te)
   H2O [cytosol] + ATP [cytosol] + Sulfochenodeoxycholate [cytosol] -> H+ [cytosol] + ADP [cytosol] + Phosphate [cytosol] + Sulfochenodeoxycholate [d]
   Genes: ABCC3 or ABCC3 or ABCC3 or ABCC4 or ABCC2 or ABCG2
   Evidence: PMID 11344576, 6631218
   Note: Although cholic acid, chenodeoxycholic acid, and deoxycholic acid are the predominent bile acids in human bile (1), small amounts of other bile acids including ursodeoxycholic acid are frequently detected (2). This bile acid is the 7-beta-epimer of chenodeoxycholic acid (Fig. 1) and under normal conditions represents less than 1% of the total biliary bile acids. This report describes the changes in biliary bile acid composition in seven individuals treated with chenodeoxycholic acid for 4 months. Increased amounts of a new bile acid were detected. This bile acid was identified as ursodeoxychol

114. Glycoside-Pentoside-Hexuronide (Gph):Cation Symporter Tcdb:2.A.28.1.1 (_r1503), EC 6.2.1.3
   2 Sodium [d] + Sulfochenodeoxycholate [d] -> 2 Sodium [cytosol] + Sulfochenodeoxycholate [cytosol]
   Genes: SLC10A1
   Evidence: PMID 8584017

115. HC02220t (_HC02220t), EC 3.1.2.2
   Bicarbonate [cytosol] + Sulfochenodeoxycholate [d] <-> Bicarbonate [d] + Sulfochenodeoxycholate [cytosol]
   Genes: SLCO1B3 or SLCO1B1
   Evidence: PMID 11755680
   Note: Acyl-CoA thioesterases are a group of enzymes that catalyze the hydrolysis of acyl-CoAs to the free fatty acid and coenzyme A (CoASH), providing the potential to regulate intracellular levels of acyl-CoAs, free fatty acids and CoASH. These enzymes are localized in almost all cellular compartments such as endoplasmic reticulum, cytosol, mitochondrial and peroxisomes. Acyl-CoA thioesterases are highly regulated by peroxisome proliferator-activated receptors (PPARs), and other nutritional factors, which has led to the conclusion that they are involved in lipid metabolism. Cellular locations of th

116. Bilirubin Monoglucuronide Transport via Bicarbonate Antiport (_BILGLCURt), EC 2.1.1.5
   Bicarbonate [cytosol] + Bilirubin monoglucuronide [d] <-> Bicarbonate [d] + Bilirubin monoglucuronide [cytosol]
   Genes: SLCO1B1 or SLCO1B3
   Evidence: PMID 10358072, 12507753, 9334206

117. Bilirubin Monoglucuronide Transport Mdr (_BILGLCURte)
   H2O [cytosol] + ATP [cytosol] + Bilirubin monoglucuronide [cytosol] -> H+ [cytosol] + ADP [cytosol] + Phosphate [cytosol] + Bilirubin monoglucuronide [d]
   Genes: ABCC1
   Evidence: PMID 10358072, 12507753, 9334206

118. Resistance-Nodulation-Cell Division (Rnd) Tcdb:2.A.60.1.5 (_r2202)
   Bicarbonate [cytosol] + Bilirubin monoglucuronide [d] + Reduced glutathione [cytosol] <-> Bicarbonate [d] + Bilirubin monoglucuronide [cytosol] + Reduced glutathione [d]
   Genes: SLCO1B1
   Evidence: PMID 11076394, 11076396, 14579113

119. Organic Anion Transporter 5 Utilized Transport (_r2353)
   Bilirubin monoglucuronide [d] <-> Bilirubin monoglucuronide [cytosol]
   Genes: SLC22A10
   Evidence: PMID 11076394, 11076396, 14579113

120. Resistance-Nodulation-Cell Division (Rnd) Tcdb:2.A.60.1.14 (_r2140)
   Bicarbonate [cytosol] + Reduced glutathione [cytosol] + Glycocholate [d] <-> Bicarbonate [d] + Reduced glutathione [d] + Glycocholate [cytosol]
   Genes: SLCO1A2
   Evidence: PMID 12739169

121. Glycocholate Transport via Bicarbonate Antiport (_GCHOLAt), EC 2.1.2.10
   Bicarbonate [cytosol] + Glycocholate [d] <-> Bicarbonate [d] + Glycocholate [cytosol]
   Genes: SLCO1A2 or SLCO1B3 or SLCO1B1
   Evidence: PMID 15355973

122. Bile Acid Intracellular Transport (_GCHOLAte), EC 1.8.1.4
   Glycocholate [d] <-> Glycocholate [cytosol]
   Evidence: PMID 15355973

123. ABC Bile Acid Transporter (_GCHOLAt3)
   H2O [cytosol] + ATP [cytosol] + Glycocholate [cytosol] -> H+ [cytosol] + ADP [cytosol] + Phosphate [cytosol] + Glycocholate [d]
   Genes: ABCC3 or ABCB11 or ABCC3 or ABCC3 or ABCC11

124. Glycocholate Transport via Sodium Symport (_GCHOLAt2), EC 2.1.2.10
   2 Sodium [d] + Glycocholate [d] -> 2 Sodium [cytosol] + Glycocholate [cytosol]
   Genes: SLC10A1 or SLC10A2
   Evidence: PMID 15355973

125. Glycoside-Pentoside-Hexuronide (Gph):Cation Symporter Tcdb:2.A.28.1.1 (_r1163)
   Sodium [d] + Glycocholate [d] -> Sodium [cytosol] + Glycocholate [cytosol]
   Genes: SLC10A1
   Evidence: PMID 10823827

126. Resistance-Nodulation-Cell Division (Rnd) Tcdb:2.A.60.1.14 (_r2155)
   Bicarbonate [cytosol] + Glycocholate [d] + S-glutathionyl-2-4-dinitrobenzene [cytosol] -> Bicarbonate [d] + Glycocholate [cytosol] + S-glutathionyl-2-4-dinitrobenzene [d]
   Genes: SLCO1A2
   Evidence: PMID 11076394, 11076396, 14579113

127. Resistance-Nodulation-Cell Division (Rnd) Tcdb:2.A.60.1.14 (_r2483)
   Bicarbonate [d] + Histamine extracellular [cytosol] + S-glutathionyl-2-4-dinitrobenzene [d] -> Bicarbonate [cytosol] + Histamine extracellular [d] + S-glutathionyl-2-4-dinitrobenzene [cytosol]
   Genes: SLCO1A2
   Evidence: PMID 14598172, 1735445, 18406340, 1988962, 2351134, 2355017, 6361812, 7892212, 8132483

128. ATP-Binding Cassette (ABC) Tcdb:3.A.1.208.15 (_r1532)
   H2O [cytosol] + ATP [cytosol] + S-glutathionyl-2-4-dinitrobenzene [cytosol] -> H+ [cytosol] + ADP [cytosol] + Phosphate [cytosol] + S-glutathionyl-2-4-dinitrobenzene [d]
   Genes: ABCC5
   Evidence: PMID 16858612

129. Resistance-Nodulation-Cell Division (Rnd) Tcdb:2.A.60.1.14 (_r2486)
   Bicarbonate [d] + Norepinephrine [cytosol] + S-glutathionyl-2-4-dinitrobenzene [d] -> Bicarbonate [cytosol] + Norepinephrine [d] + S-glutathionyl-2-4-dinitrobenzene [cytosol]
   Genes: SLCO1A2
   Evidence: PMID 10772724, 12856181

130. Resistance-Nodulation-Cell Division (Rnd) Tcdb:2.A.60.1.14 (_r2152)
   Bicarbonate [cytosol] + Cholate c [d] + S-glutathionyl-2-4-dinitrobenzene [cytosol] -> Bicarbonate [d] + Cholate c [cytosol] + S-glutathionyl-2-4-dinitrobenzene [d]
   Genes: SLCO1A2
   Evidence: PMID 11076394, 11076396, 14579113

131. Resistance-Nodulation-Cell Division (Rnd) Tcdb:2.A.60.1.14 (_r2489)
   Bicarbonate [d] + Serotonin [cytosol] + S-glutathionyl-2-4-dinitrobenzene [d] -> Bicarbonate [cytosol] + Serotonin [d] + S-glutathionyl-2-4-dinitrobenzene [cytosol]
   Genes: SLCO1A2
   Evidence: PMID 12811562

132. Resistance-Nodulation-Cell Division (Rnd) Tcdb:2.A.60.1.14 (_r2158)
   Bicarbonate [cytosol] + Chenodeoxycholate [d] + S-glutathionyl-2-4-dinitrobenzene [cytosol] -> Bicarbonate [d] + Chenodeoxycholate [cytosol] + S-glutathionyl-2-4-dinitrobenzene [d]
   Genes: SLCO1A2
   Evidence: PMID 11076394, 11076396, 14579113

133. Resistance-Nodulation-Cell Division (Rnd) Tcdb:2.A.60.1.14 (_r2492)
   Bicarbonate [d] + Acetylcholine [cytosol] + S-glutathionyl-2-4-dinitrobenzene [d] -> Bicarbonate [cytosol] + Acetylcholine [d] + S-glutathionyl-2-4-dinitrobenzene [cytosol]
   Genes: SLCO1A2
   Evidence: PMID 14579113

134. Resistance-Nodulation-Cell Division (Rnd) Tcdb:2.A.60.1.14 (_r2161)
   Bicarbonate [cytosol] + Taurocholic acid C26H45NO7S [d] + S-glutathionyl-2-4-dinitrobenzene [cytosol] -> Bicarbonate [d] + Taurocholic acid C26H45NO7S [cytosol] + S-glutathionyl-2-4-dinitrobenzene [d]
   Genes: SLCO1A2
   Evidence: PMID 11076394, 11076396, 14579113

135. Resistance-Nodulation-Cell Division (Rnd) Tcdb:2.A.60.1.14 (_r2495)
   Bicarbonate [d] + Dopamine [cytosol] + S-glutathionyl-2-4-dinitrobenzene [d] -> Bicarbonate [cytosol] + Dopamine [d] + S-glutathionyl-2-4-dinitrobenzene [cytosol]
   Genes: SLCO1A2
   Evidence: PMID 14579113

136. Resistance-Nodulation-Cell Division (Rnd) Tcdb:2.A.60.1.14 (_r2164)
   Bicarbonate [cytosol] + Taurochenodeoxycholate [d] + S-glutathionyl-2-4-dinitrobenzene [cytosol] -> Bicarbonate [d] + Taurochenodeoxycholate [cytosol] + S-glutathionyl-2-4-dinitrobenzene [d]
   Genes: SLCO1A2
   Evidence: PMID 11076394, 11076396, 14579113

137. Bilirubin Transport via Bicarbonate Antiport (_BILIRUBt2)
   Bicarbonate [cytosol] + Bilirubin cytosol [d] <-> Bicarbonate [d] + Bilirubin cytosol [cytosol]
   Genes: SLCO1B1
   Evidence: PMID 10358072, 12507753, 9334206

138. Resistance-Nodulation-Cell Division (Rnd) Tcdb:2.A.60.1.14 (_r2193)
   Bicarbonate [cytosol] + Bilirubin cytosol [d] + Reduced glutathione [cytosol] <-> Bicarbonate [d] + Bilirubin cytosol [cytosol] + Reduced glutathione [d]
   Genes: SLCO1A2
   Evidence: PMID 11076394, 11076396, 14579113

139. Resistance-Nodulation-Cell Division (Rnd) Tcdb:2.A.60.1.14 (_r2141)
   Bicarbonate [cytosol] + Reduced glutathione [cytosol] + Taurocholic acid C26H45NO7S [d] <-> Bicarbonate [d] + Reduced glutathione [d] + Taurocholic acid C26H45NO7S [cytosol]
   Genes: SLCO1A2
   Evidence: PMID 12739169

140. Resistance-Nodulation-Cell Division (Rnd) Tcdb:2.A.60.1.14 (_r2142)
   Bicarbonate [cytosol] + Reduced glutathione [cytosol] + Taurochenodeoxycholate [d] <-> Bicarbonate [d] + Reduced glutathione [d] + Taurochenodeoxycholate [cytosol]
   Genes: SLCO1A2
   Evidence: PMID 12739169

141. Resistance-Nodulation-Cell Division (Rnd) Tcdb:2.A.60.1.14 (_r2143)
   Bicarbonate [cytosol] + Reduced glutathione [cytosol] + Lithocholate [d] <-> Bicarbonate [d] + Reduced glutathione [d] + Lithocholate [cytosol]
   Genes: SLCO1A2
   Evidence: PMID 12739169

142. Transport of Lithocholate, Active Transport (_C03990ATP), EC 3.1.1.4
   H2O [cytosol] + ATP [cytosol] + Lithocholate [cytosol] -> H+ [cytosol] + ADP [cytosol] + Phosphate [cytosol] + Lithocholate [d]
   Genes: ABCB11 or ABCC3 or ABCC11
   Evidence: PMID 19570538, 18220755
   Note: no evidence for such reaction,diffusion is assumed.

143. Resistance-Nodulation-Cell Division (Rnd) Tcdb:2.A.60.1.14 (_r2166)
   Bicarbonate [cytosol] + Glutathionyl-leuc4 [cytosol] + Lithocholate [d] -> Bicarbonate [d] + Glutathionyl-leuc4 [d] + Lithocholate [cytosol]
   Genes: SLCO1A2
   Evidence: PMID 11076394, 11076396, 14579113

144. Transport of Lithocholate, Sodium Symport (_C03990t), EC 3.1.1.4
   Sodium [cytosol] + Lithocholate [cytosol] <-> Sodium [d] + Lithocholate [d]
   Genes: SLC10A1
   Evidence: PMID 19570538, 18220755
   Note: no evidence for such reaction, diffusion assumed.

145. Resistance-Nodulation-Cell Division (Rnd) Tcdb:2.A.60.1.14 (_r2167)
   Bicarbonate [cytosol] + S-glutathionyl-2-4-dinitrobenzene [cytosol] + Lithocholate [d] -> Bicarbonate [d] + S-glutathionyl-2-4-dinitrobenzene [d] + Lithocholate [cytosol]
   Genes: SLCO1A2
   Evidence: PMID 11076394, 11076396, 14579113

146. Dehydroepiandrosterone Sulfate Transport via Bicarbonate Antiport (_DHEASt), EC 1.3.1.21
   Bicarbonate [cytosol] + Dehydroepiandrosterone sulfate [d] <-> Bicarbonate [d] + Dehydroepiandrosterone sulfate [cytosol]
   Genes: SLCO2B1 or SLCO1A2 or SLCO1B3 or SLCO1B1
   Evidence: PMID 12507753, 9007731, 9334206

147. Dheas Intracellular Transport (_DHEAStr)
   Dehydroepiandrosterone sulfate [endoplasmic reticulum] <-> Dehydroepiandrosterone sulfate [cytosol]
   Evidence: PMID 9188692
   Note: specific mechanism not known NJ

148. Organic Anion Transporter 5 Utilized Transport (_r2343)
   Dehydroepiandrosterone sulfate [d] <-> Dehydroepiandrosterone sulfate [cytosol]
   Genes: SLC22A10
   Evidence: PMID 11076394, 11076396, 14579113

149. Dhea Transport by ABCa11 (_DHEASABCCte)
   H2O [cytosol] + ATP [cytosol] + Dehydroepiandrosterone sulfate [cytosol] -> H+ [cytosol] + ADP [cytosol] + Phosphate [cytosol] + Dehydroepiandrosterone sulfate [d]
   Genes: ABCC11

150. Resistance-Nodulation-Cell Division (Rnd) Tcdb:2.A.60.1.5 (_r2227)
   Bicarbonate [cytosol] + Dehydroepiandrosterone sulfate [d] + Glutathionyl-leuc4 [cytosol] -> Bicarbonate [d] + Dehydroepiandrosterone sulfate [cytosol] + Glutathionyl-leuc4 [d]
   Genes: SLCO1B1
   Evidence: PMID 11076396, 14579113

151. Resistance-Nodulation-Cell Division (Rnd) Tcdb:2.A.60.1.14 (_r2491)
   Bicarbonate [d] + Acetylcholine [cytosol] + Glutathionyl-leuc4 [d] -> Bicarbonate [cytosol] + Acetylcholine [d] + Glutathionyl-leuc4 [cytosol]
   Genes: SLCO1A2
   Evidence: PMID 14579113

152. Resistance-Nodulation-Cell Division (Rnd) Tcdb:2.A.60.1.14 (_r2160)
   Bicarbonate [cytosol] + Taurocholic acid C26H45NO7S [d] + Glutathionyl-leuc4 [cytosol] -> Bicarbonate [d] + Taurocholic acid C26H45NO7S [cytosol] + Glutathionyl-leuc4 [d]
   Genes: SLCO1A2
   Evidence: PMID 11076394, 11076396, 14579113

153. Resistance-Nodulation-Cell Division (Rnd) Tcdb:2.A.60.1.14 (_r2494)
   Bicarbonate [d] + Dopamine [cytosol] + Glutathionyl-leuc4 [d] -> Bicarbonate [cytosol] + Dopamine [d] + Glutathionyl-leuc4 [cytosol]
   Genes: SLCO1A2
   Evidence: PMID 14579113

154. Resistance-Nodulation-Cell Division (Rnd) Tcdb:2.A.60.1.14 (_r2163)
   Bicarbonate [cytosol] + Taurochenodeoxycholate [d] + Glutathionyl-leuc4 [cytosol] -> Bicarbonate [d] + Taurochenodeoxycholate [cytosol] + Glutathionyl-leuc4 [d]
   Genes: SLCO1A2
   Evidence: PMID 11076394, 11076396, 14579113